One subsystem of Pseudomonas putida KT2440 (brsynth/rptools), a genome-scale metabolic model of Pseudomonas putida KT2440: 5 reactions and 9 genes.

reaction | equation | compartment | EC | gene rule | PMID
R29CE564 | H(+) + NADH + oxaloacetate <-> NAD(+) + (S)-malate | cytoplasm | 1.1.1.299, 1.1.1.37 | MDH_PSEPK | -
RED78552D | H2O + fumarate <-> (S)-malate | cytoplasm | 4.2.1.2 | FUMC_PSEPK or Q88PA6_PSEPK or Q88PF3_PSEPK | -
RA3DDFF9E | CoA + succinate + ATP <-> ADP + phosphate + succinyl-CoA | cytoplasm | 6.2.1.5 | Q88FB3_PSEPK and SUCC_PSEPK | -
RFA5C4F15 | H2O + acetyl-CoA + oxaloacetate -> H(+) + CoA + citrate | cytoplasm | 2.3.3.1, 2.3.3.16, 2.3.3.3 | Q88FA4_PSEPK | -
RCB2584A5 | citrate <-> H2O + cis-aconitate | cytoplasm | 4.2.1.3 | Q88KF1_PSEPK or Q88L24_PSEPK | -

Genes: MDH_PSEPK, Q88FB3_PSEPK, SUCC_PSEPK, Q88KF1_PSEPK, Q88L24_PSEPK, FUMC_PSEPK, Q88PA6_PSEPK, Q88PF3_PSEPK, Q88FA4_PSEPK

Subsystem: metacyc:TCA cycle III (animals)